Transport, periplasmatic in Escherichia coli KTE205 (part 5 of 6)
Subsystem of AGORA2 Escherichia coli KTE205, a genome-scale metabolic model of Escherichia coli KTE205, version 2.01. It holds 1137 reactions.

759. MOPS transport via ABC system, periplasmatic (MOPSabcpp)
   ATP [cytosol] + H2O [cytosol] + 3-(n-Morpholino)Propanesulfonic Acid [periplasm] → ADP [cytosol] + H+ [cytosol] + 3-(n-Morpholino)Propanesulfonic Acid [cytosol] + phosphate [cytosol]

760. Menaquinone 7 secretion, periplasmatic (MQN7tepp)
   Menaquinone 7 [cytosol] → Menaquinone 7 [periplasm]

761. Menaquinone 7 diffusion extracellular to periplasm (MQN7tex)
   Menaquinone 7 [extracellular space] ⇌ Menaquinone 7 [periplasm]

762. Morphine 3-Glucuronide diffusion extracellular to periplasm (MRPHN_3GLCtex)
   Morphine 3-Glucuronide [extracellular space] ⇌ Morphine 3-Glucuronide [periplasm]

763. Glucuronate transport in via proton symport Morphine 3-Glucuronide, periplasmatic (MRPHN_3GLCt2pp)
   H+ [periplasm] + Morphine 3-Glucuronide [periplasm] → H+ [cytosol] + Morphine 3-Glucuronide [cytosol]

764. Morphine 6-Glucuronide diffusion extracellular to periplasm (MRPHN_6GLCtex)
   Morphine 6-Glucuronide [extracellular space] ⇌ Morphine 6-Glucuronide [periplasm]

765. Glucuronate transport in via proton symport Morphine 6-Glucuronide, periplasmatic (MRPHN_6GLCt2pp)
   H+ [periplasm] + Morphine 6-Glucuronide [periplasm] → H+ [cytosol] + Morphine 6-Glucuronide [cytosol]

766. beta-glucuronidase reaction product export Morphine, periplasmatic (MRPHNtepp)
   Morphine [cytosol] → Morphine [periplasm]

767. Morphine diffusion extracellular to periplasm (MRPHNtex)
   Morphine [extracellular space] ⇌ Morphine [periplasm]

768. methanesulfonate diffusion extracellular to periplasm (MSO3tex)
   methanesulfonate [extracellular space] ⇌ methanesulfonate [periplasm]

769. methanesulfonate transport via ABC system (periplasm), periplasmatic (MSO3abcpp)
   ATP [cytosol] + H2O [cytosol] + methanesulfonate [periplasm] → ADP [cytosol] + H+ [cytosol] + methanesulfonate [cytosol] + phosphate [cytosol]

770. Transport of Thf, Extracellular , periplasmatic (MTHFTepp)
   5-Methyltetrahydrofolate [cytosol] → 5-Methyltetrahydrofolate [periplasm]

771. Metronidazole Beta-D-Glucuronide diffusion extracellular to periplasm (MTZ_GLCtex)
   Metronidazole Beta-D-Glucuronide [extracellular space] ⇌ Metronidazole Beta-D-Glucuronide [periplasm]

772. Glucuronate transport in via proton symport Metronidazole Beta-D-Glucuronide, periplasmatic (MTZ_GLCt2pp)
   H+ [periplasm] + Metronidazole Beta-D-Glucuronide [periplasm] → H+ [cytosol] + Metronidazole Beta-D-Glucuronide [cytosol]

773. beta-glucuronidase reaction product export Metronidazole, periplasmatic (MTZtepp)
   Metronidazole [cytosol] → Metronidazole [periplasm]

774. Metronidazole diffusion extracellular to periplasm (MTZtex)
   Metronidazole [extracellular space] ⇌ Metronidazole [periplasm]

775. Sodium diffusion extracellular to periplasm (NA1tex)
   Sodium [extracellular space] ⇌ Sodium [periplasm]

776. Nicotinic acid transport by proton symport reversible, periplasmatic (NACt2rpp)
   H+ [cytosol] + Nicotinate [cytosol] ⇌ H+ [periplasm] + Nicotinate [periplasm]

777. Nicotinate diffusion extracellular to periplasm (NACtex)
   Nicotinate [extracellular space] ⇌ Nicotinate [periplasm]

778. Sodium Proton Antiporter (H:Na Is 1:1), periplasmatic (NAt3_1pp)
   H+ [periplasm] + Sodium [cytosol] ⇌ H+ [cytosol] + Sodium [periplasm]

779. Nicotinamide transport by proton symport reversible, periplasmatic (NCAMt2rpp)
   H+ [cytosol] + Nicotinamide [cytosol] ⇌ H+ [periplasm] + Nicotinamide [periplasm]

780. Nicotinamide diffusion extracellular to periplasm (NCAMtex)
   Nicotinamide [extracellular space] ⇌ Nicotinamide [periplasm]

781. Transport of Ammonium ion, periplasmatic (NH4tbpp)
   Ammonium [periplasm] ⇌ Ammonium [cytosol]

782. Ammonium diffusion extracellular to periplasm (NH4tex)
   Ammonium [extracellular space] ⇌ Ammonium [periplasm]

783. NMN diffusion extracellular to periplasm (NMNtex)
   NMN [extracellular space] ⇌ NMN [periplasm]

784. NMN permease, periplasmatic (NMNPpp)
   NMN [periplasm] → NMN [cytosol]

785. Nitrite diffusion extracellular to periplasm (NO2tex)
   Nitrite [extracellular space] ⇌ Nitrite [periplasm]

786. nitrite transport in via proton symport, irreversible, periplasmatic (NO2t2pp)
   H+ [periplasm] + Nitrite [periplasm] → H+ [cytosol] + Nitrite [cytosol]

787. nitrate transport in via nitrite antiport, periplasmatic (NO3t7pp)
   Nitrite [cytosol] + Nitrate [periplasm] → Nitrite [periplasm] + Nitrate [cytosol]

788. Nitrate diffusion extracellular to periplasm (NO3tex)
   Nitrate [extracellular space] ⇌ Nitrate [periplasm]

789. nitrate transport via ABC system, periplasmatic (NO3abcpp), EC 3.6.3.26
   ATP [cytosol] + H2O [cytosol] + Nitrate [periplasm] → ADP [cytosol] + H+ [cytosol] + Nitrate [cytosol] + phosphate [cytosol]

790. nitrate transport in via proton symport, periplasmatic (NO3t2pp)
   H+ [periplasm] + Nitrate [periplasm] → H+ [cytosol] + Nitrate [cytosol]

791. Nisoldipine (M5) Glucuronide diffusion extracellular to periplasm (NSLDP_M5_GLCtex)
   Nisoldipine (M5) Glucuronide [extracellular space] ⇌ Nisoldipine (M5) Glucuronide [periplasm]

792. Glucuronate transport in via proton symport Nisoldipine (M5) Glucuronide, periplasmatic (NSLDP_M5_GLCt2pp)
   H+ [periplasm] + Nisoldipine (M5) Glucuronide [periplasm] → H+ [cytosol] + Nisoldipine (M5) Glucuronide [cytosol]

793. beta-glucuronidase reaction product export Nisoldipine (M5), periplasmatic (NSLDP_M5tepp)
   Nisoldipine (M5) [cytosol] → Nisoldipine (M5) [periplasm]

794. Nisoldipine (M5) diffusion extracellular to periplasm (NSLDP_M5tex)
   Nisoldipine (M5) [extracellular space] ⇌ Nisoldipine (M5) [periplasm]

795. Norverapamil Glucuronide diffusion extracellular to periplasm (NVERP_GLCtex)
   Norverapamil Glucuronide [extracellular space] ⇌ Norverapamil Glucuronide [periplasm]

796. Glucuronate transport in via proton symport Norverapamil Glucuronide, periplasmatic (NVERP_GLCt2pp)
   H+ [periplasm] + Norverapamil Glucuronide [periplasm] → H+ [cytosol] + Norverapamil Glucuronide [cytosol]

797. Norverapamil diffusion extracellular to periplasm (NVERPtex)
   Norverapamil [extracellular space] ⇌ Norverapamil [periplasm]

798. N-Hydroxylated Phenacetin Glucuronide diffusion extracellular to periplasm (N_OH_PHTN_GLCtex)
   N-Hydroxylated Phenacetin Glucuronide [extracellular space] ⇌ N-Hydroxylated Phenacetin Glucuronide [periplasm]

799. Glucuronate transport in via proton symport N-Hydroxylated Phenacetin Glucuronide, periplasmatic (N_OH_PHTN_GLCt2pp)
   N-Hydroxylated Phenacetin Glucuronide [periplasm] + H+ [periplasm] → N-Hydroxylated Phenacetin Glucuronide [cytosol] + H+ [cytosol]

800. beta-glucuronidase reaction product export N-Hydroxylated Phenacetin, periplasmatic (N_OH_PHTNtepp)
   N-Hydroxylated Phenacetin [cytosol] → N-Hydroxylated Phenacetin [periplasm]

801. N-Hydroxylated Phenacetin diffusion extracellular to periplasm (N_OH_PHTNtex)
   N-Hydroxylated Phenacetin [extracellular space] ⇌ N-Hydroxylated Phenacetin [periplasm]

802. O2 transport in via diffusion, periplasmatic (O2t5ipp)
   O2 [periplasm] → O2 [cytosol]

803. O2 diffusion extracellular to periplasm (O2tex)
   O2 [extracellular space] ⇌ O2 [periplasm]

804. octadecanoate (n-C18:0) diffusion extracellular to periplasm (OCDCAtex)
   octadecanoate (n-C18:0) [extracellular space] ⇌ octadecanoate (n-C18:0) [periplasm]

805. Octadecanoate transport via proton symport, periplasmatic (OCDCAt2pp)
   H+ [periplasm] + octadecanoate (n-C18:0) [periplasm] → H+ [cytosol] + octadecanoate (n-C18:0) [cytosol]

806. O-Desmethylepigalantamine Glucuronide diffusion extracellular to periplasm (ODSM_EGLTMN_GLCtex)
   O-Desmethylepigalantamine Glucuronide [extracellular space] ⇌ O-Desmethylepigalantamine Glucuronide [periplasm]

807. Glucuronate transport in via proton symport O-Desmethylepigalantamine Glucuronide, periplasmatic (ODSM_EGLTMN_GLCt2pp)
   H+ [periplasm] + O-Desmethylepigalantamine Glucuronide [periplasm] → H+ [cytosol] + O-Desmethylepigalantamine Glucuronide [cytosol]

808. beta-glucuronidase reaction product export O-Desmethylepigalantamine, periplasmatic (ODSM_EGLTMNtepp)
   O-Desmethylepigalantamine [cytosol] → O-Desmethylepigalantamine [periplasm]

809. O-Desmethylepigalantamine diffusion extracellular to periplasm (ODSM_EGLTMNtex)
   O-Desmethylepigalantamine [extracellular space] ⇌ O-Desmethylepigalantamine [periplasm]

810. O-Desmethylgalantamine Glucuronide diffusion extracellular to periplasm (ODSM_GLTMN_GLCtex)
   O-Desmethylgalantamine Glucuronide [extracellular space] ⇌ O-Desmethylgalantamine Glucuronide [periplasm]

811. Glucuronate transport in via proton symport O-Desmethylgalantamine Glucuronide, periplasmatic (ODSM_GLTMN_GLCt2pp)
   H+ [periplasm] + O-Desmethylgalantamine Glucuronide [periplasm] → H+ [cytosol] + O-Desmethylgalantamine Glucuronide [cytosol]

812. beta-glucuronidase reaction product export O-Desmethylgalantamine, periplasmatic (ODSM_GLTMNtepp)
   O-Desmethylgalantamine [cytosol] → O-Desmethylgalantamine [periplasm]

813. O-Desmethylgalantamine diffusion extracellular to periplasm (ODSM_GLTMNtex)
   O-Desmethylgalantamine [extracellular space] ⇌ O-Desmethylgalantamine [periplasm]

814. Etravarine Monohydroxylated Glucuronide (M7) diffusion extracellular to periplasm (OH_ETR_GLCtex)
   Etravarine Monohydroxylated Glucuronide (M7) [extracellular space] ⇌ Etravarine Monohydroxylated Glucuronide (M7) [periplasm]

815. Glucuronate transport in via proton symport Etravarine Monohydroxylated Glucuronide (M7), periplasmatic (OH_ETR_GLCt2pp)
   H+ [periplasm] + Etravarine Monohydroxylated Glucuronide (M7) [periplasm] → H+ [cytosol] + Etravarine Monohydroxylated Glucuronide (M7) [cytosol]

816. beta-glucuronidase reaction product export Etravarine Monohydroxylated (M1  M2  M3), periplasmatic (OH_ETRtepp)
   Etravarine Monohydroxylated (M1, M2, M3) [cytosol] → Etravarine Monohydroxylated (M1, M2, M3) [periplasm]

817. Etravarine Monohydroxylated (M1, M2, M3) diffusion extracellular to periplasm (OH_ETRtex)
   Etravarine Monohydroxylated (M1, M2, M3) [extracellular space] ⇌ Etravarine Monohydroxylated (M1, M2, M3) [periplasm]

818. Phenobarbital O-Glucuronide diffusion extracellular to periplasm (OH_PBL_GLCtex)
   Phenobarbital O-Glucuronide [extracellular space] ⇌ Phenobarbital O-Glucuronide [periplasm]

819. Glucuronate transport in via proton symport Phenobarbital O-Glucuronide, periplasmatic (OH_PBL_GLCt2pp)
   H+ [periplasm] + Phenobarbital O-Glucuronide [periplasm] → H+ [cytosol] + Phenobarbital O-Glucuronide [cytosol]

820. beta-glucuronidase reaction product export P-Hydroxyphenobarbital, periplasmatic (OH_PBLtepp)
   P-Hydroxyphenobarbital [cytosol] → P-Hydroxyphenobarbital [periplasm]

821. P-Hydroxyphenobarbital diffusion extracellular to periplasm (OH_PBLtex)
   P-Hydroxyphenobarbital [extracellular space] ⇌ P-Hydroxyphenobarbital [periplasm]

822. Oxalate secretion by diffusion, periplasmatic (OXAtepp)
   oxalate(2-) [cytosol] → oxalate(2-) [periplasm]

823. oxalate(2-) diffusion extracellular to periplasm (OXAtex)
   oxalate(2-) [extracellular space] ⇌ oxalate(2-) [periplasm]

824. phenylacetate diffusion extracellular to periplasm (PACtex)
   phenylacetate [extracellular space] ⇌ phenylacetate [periplasm]

825. phenylacetate transport in via proton symporter, periplasmatic (PACt2rpp)
   H+ [periplasm] + phenylacetate [periplasm] ⇌ H+ [cytosol] + phenylacetate [cytosol]

826. Lead diffusion extracellular to periplasm (PBtex)
   Lead [extracellular space] ⇌ Lead [periplasm]

827. Lead (Pb+2) ABC transporter, periplasmatic (PBtpp)
   ATP [cytosol] + H2O [cytosol] + Lead [cytosol] → ADP [cytosol] + H+ [cytosol] + Lead [periplasm] + phosphate [cytosol]

828. p-Cresol diffusion extracellular to periplasm (PCRESOLtex)
   p-Cresol [extracellular space] ⇌ p-Cresol [periplasm]

829. p-cresol transport via proton symport, periplasmatic (PCRESOLt2rpp)
   H+ [periplasm] + p-Cresol [periplasm] ⇌ H+ [cytosol] + p-Cresol [cytosol]

830. Protoheme diffusion extracellular to periplasm (PHEMEtex)
   Protoheme [extracellular space] ⇌ Protoheme [periplasm]

831. Heme transport via ABC system, periplasmatic (HEMEtipp)
   ATP [cytosol] + H2O [cytosol] + Protoheme [periplasm] → ADP [cytosol] + H+ [cytosol] + Protoheme [cytosol] + phosphate [cytosol]

832. L-phenylalanine diffusion extracellular to periplasm (PHE_Ltex)
   L-phenylalanine [extracellular space] ⇌ L-phenylalanine [periplasm]

833. L-phenylalanine transport via proton symport, periplasmatic (PHEt2pp)
   H+ [periplasm] + L-phenylalanine [periplasm] → H+ [cytosol] + L-phenylalanine [cytosol]

834. Transport of L-Phenylalanine  via Diffusion, periplasmatic (PHEtecpp)
   L-phenylalanine [periplasm] ⇌ L-phenylalanine [cytosol]

835. 3-(3-Hydroxyphenyl)Propionate Glucuronide diffusion extracellular to periplasm (PHPPA_GLCtex)
   3-(3-Hydroxyphenyl)Propionate Glucuronide [extracellular space] ⇌ 3-(3-Hydroxyphenyl)Propionate Glucuronide [periplasm]

836. Glucuronate transport in via proton symport 3-(3-Hydroxyphenyl)Propionate Glucuronide, periplasmatic (PHPPA_GLCt2pp)
   H+ [periplasm] + 3-(3-Hydroxyphenyl)Propionate Glucuronide [periplasm] → H+ [cytosol] + 3-(3-Hydroxyphenyl)Propionate Glucuronide [cytosol]

837. beta-glucuronidase reaction product export 3-(3-hydroxyphenyl)propionate, periplasmatic (PHPPAtepp)
   p-hydroxyphenylpropionic acid [cytosol] → p-hydroxyphenylpropionic acid [periplasm]

838. p-hydroxyphenylpropionic acid diffusion extracellular to periplasm (PHPPAtex)
   p-hydroxyphenylpropionic acid [extracellular space] ⇌ p-hydroxyphenylpropionic acid [periplasm]

839. Phenacetin Glucuronide diffusion extracellular to periplasm (PHTN_GLCtex)
   Phenacetin Glucuronide [extracellular space] ⇌ Phenacetin Glucuronide [periplasm]

840. Glucuronate transport in via proton symport Phenacetin Glucuronide, periplasmatic (PHTN_GLCt2pp)
   H+ [periplasm] + Phenacetin Glucuronide [periplasm] → H+ [cytosol] + Phenacetin Glucuronide [cytosol]

841. Pimelate diffusion extracellular to periplasm (PIMEtex)
   Pimelate [extracellular space] ⇌ Pimelate [periplasm]

842. pimelate transport via diffusion, reversible, periplasmatic (PIMEtrpp)
   Pimelate [periplasm] ⇌ Pimelate [cytosol]

843. phosphate transport via ABC system, periplasmatic (PIabcpp)
   ATP [cytosol] + H2O [cytosol] + phosphate [periplasm] → ADP [cytosol] + H+ [cytosol] + 2 phosphate [cytosol]

844. PIt6b irreversible, periplasmatic (PIt6bipp)
   H+ [periplasm] + phosphate [periplasm] → H+ [cytosol] + phosphate [cytosol]

845. PIt7ir, periplasmatic (PIt7irpp)
   3 Sodium [periplasm] + phosphate [periplasm] → 3 Sodium [cytosol] + phosphate [cytosol]

846. hydrogenphosphate diffusion extracellular to periplasm (PItex)
   phosphate [extracellular space] ⇌ phosphate [periplasm]

847. (R)-Pantothenate diffusion extracellular to periplasm (PNTO_Rtex)
   (R)-Pantothenate [extracellular space] ⇌ (R)-Pantothenate [periplasm]

848. Pantothenate sodium symporter, periplasmatic (PNTOt4pp)
   Sodium [periplasm] + (R)-Pantothenate [periplasm] → Sodium [cytosol] + (R)-Pantothenate [cytosol]

849. Propionate transport via proton symport reversible, periplasmatic (PPAt2rpp)
   H+ [cytosol] + Propionate [cytosol] ⇌ H+ [periplasm] + Propionate [periplasm]

850. propionate diffusion extracellular to periplasm (PPAtex)
   Propionate [extracellular space] ⇌ Propionate [periplasm]

851. Diphosphate exporter, periplasmatic (PPItepp)
   Diphosphate [cytosol] → Diphosphate [periplasm]

852. Diphosphate diffusion extracellular to periplasm (PPItex)
   Diphosphate [extracellular space] ⇌ Diphosphate [periplasm]

853. Phenylpropanoate diffusion extracellular to periplasm (PPPNtex)
   Phenylpropanoate [extracellular space] ⇌ Phenylpropanoate [periplasm]

854. 3-phenylpropionate transport via proton symport, reversible, periplasmatic (PPPNt2rpp)
   H+ [periplasm] + Phenylpropanoate [periplasm] ⇌ H+ [cytosol] + Phenylpropanoate [cytosol]

855. Probenecid Acyl Beta-D-Glucuronide diffusion extracellular to periplasm (PROB_GLCtex)
   Probenecid Acyl Beta-D-Glucuronide [extracellular space] ⇌ Probenecid Acyl Beta-D-Glucuronide [periplasm]

856. Glucuronate transport in via proton symport Probenecid Acyl Beta-D-Glucuronide, periplasmatic (PROB_GLCt2pp)
   H+ [periplasm] + Probenecid Acyl Beta-D-Glucuronide [periplasm] → H+ [cytosol] + Probenecid Acyl Beta-D-Glucuronide [cytosol]

857. beta-glucuronidase reaction product export Probenecid, periplasmatic (PROBtepp)
   Probenecid [cytosol] → Probenecid [periplasm]

858. Probenecid diffusion extracellular to periplasm (PROBtex)
   Probenecid [extracellular space] ⇌ Probenecid [periplasm]

859. Prontosil Glucuronide diffusion extracellular to periplasm (PRONT_GLCtex)
   Prontosil Glucuronide [extracellular space] ⇌ Prontosil Glucuronide [periplasm]

860. Glucuronate transport in via proton symport Prontosil Glucuronide, periplasmatic (PRONT_GLCt2pp)
   H+ [periplasm] + Prontosil Glucuronide [periplasm] → H+ [cytosol] + Prontosil Glucuronide [cytosol]

861. beta-glucuronidase reaction product export Prontosil, periplasmatic (PRONTtepp)
   Prontosil [cytosol] → Prontosil [periplasm]

862. Prontosil diffusion extracellular to periplasm (PRONTtex)
   Prontosil [extracellular space] ⇌ Prontosil [periplasm]

863. Propranolol Glucuronide diffusion extracellular to periplasm (PROPL_GLCtex)
   Propranolol Glucuronide [extracellular space] ⇌ Propranolol Glucuronide [periplasm]

864. Glucuronate transport in via proton symport Propranolol Glucuronide, periplasmatic (PROPL_GLCt2pp)
   H+ [periplasm] + Propranolol Glucuronide [periplasm] → H+ [cytosol] + Propranolol Glucuronide [cytosol]

865. beta-glucuronidase reaction product export Propranolol, periplasmatic (PROPLtepp)
   Propranolol [cytosol] → Propranolol [periplasm]

866. Propranolol diffusion extracellular to periplasm (PROPLtex)
   Propranolol [extracellular space] ⇌ Propranolol [periplasm]

867. L-proline diffusion extracellular to periplasm (PRO_Ltex)
   L-proline [extracellular space] ⇌ L-proline [periplasm]

868. Transport of Proline via Pat4, periplasmatic (PROPAT4tepp)
   L-proline [periplasm] ⇌ L-proline [cytosol]

869. L-proline transport via ABC system, periplasmatic (PROabcpp)
   ATP [cytosol] + H2O [cytosol] + L-proline [periplasm] → ADP [cytosol] + H+ [cytosol] + phosphate [cytosol] + L-proline [cytosol]

870. L proline transport in via proton symport, periplasmatic (PROt2pp)
   H+ [periplasm] + L-proline [periplasm] → H+ [cytosol] + L-proline [cytosol]

871. Na+/Proline-L Symporter, periplasmatic (PROt4pp)
   Sodium [periplasm] + L-proline [periplasm] → Sodium [cytosol] + L-proline [cytosol]

872. Paroxetine Mii Glucuronide diffusion extracellular to periplasm (PRX_MII_GLCtex)
   Paroxetine Mii Glucuronide [extracellular space] ⇌ Paroxetine Mii Glucuronide [periplasm]

873. Glucuronate transport in via proton symport Paroxetine Mii Glucuronide, periplasmatic (PRX_MII_GLCt2pp)
   H+ [periplasm] + Paroxetine Mii Glucuronide [periplasm] → H+ [cytosol] + Paroxetine Mii Glucuronide [cytosol]

874. beta-glucuronidase reaction product export Paroxetine Mii, periplasmatic (PRX_MIItepp)
   Paroxetine Mii [cytosol] → Paroxetine Mii [periplasm]

875. Paroxetine Mii diffusion extracellular to periplasm (PRX_MIItex)
   Paroxetine Mii [extracellular space] ⇌ Paroxetine Mii [periplasm]

876. Paroxetine Mi Glucuronide diffusion extracellular to periplasm (PRX_MI_GLCtex)
   Paroxetine Mi Glucuronide [extracellular space] ⇌ Paroxetine Mi Glucuronide [periplasm]

877. Glucuronate transport in via proton symport Paroxetine Mi Glucuronide, periplasmatic (PRX_MI_GLCt2pp)
   H+ [periplasm] + Paroxetine Mi Glucuronide [periplasm] → H+ [cytosol] + Paroxetine Mi Glucuronide [cytosol]

878. beta-glucuronidase reaction product export Paroxetine Mi, periplasmatic (PRX_MItepp)
   Paroxetine Mi [cytosol] → Paroxetine Mi [periplasm]

879. Paroxetine Mi diffusion extracellular to periplasm (PRX_MItex)
   Paroxetine Mi [extracellular space] ⇌ Paroxetine Mi [periplasm]

880. pitavastatin-glucuronide diffusion extracellular to periplasm (PTVSTGLUCtex)
   pitavastatin-glucuronide [extracellular space] ⇌ pitavastatin-glucuronide [periplasm]

881. Glucuronate transport in via proton symport pitavastatin-glucuronide, periplasmatic (PTVSTGLUCt2pp)
   H+ [periplasm] + pitavastatin-glucuronide [periplasm] → H+ [cytosol] + pitavastatin-glucuronide [cytosol]

882. beta-glucuronidase reaction product export pitavastatin, periplasmatic (PTVSTtepp)
   pitavastatin [cytosol] → pitavastatin [periplasm]

883. pitavastatin diffusion extracellular to periplasm (PTVSTtex)
   pitavastatin [extracellular space] ⇌ pitavastatin [periplasm]

884. pravastatin glucuronide diffusion extracellular to periplasm (PVSGLUCtex)
   pravastatin glucuronide [extracellular space] ⇌ pravastatin glucuronide [periplasm]

885. Glucuronate transport in via proton symport pravastatin glucuronide, periplasmatic (PVSGLUCt2pp)
   H+ [periplasm] + pravastatin glucuronide [periplasm] → H+ [cytosol] + pravastatin glucuronide [cytosol]

886. beta-glucuronidase reaction product export pravastatin, periplasmatic (PVStepp)
   pravastatin [cytosol] → pravastatin [periplasm]

887. pravastatin diffusion extracellular to periplasm (PVStex)
   pravastatin [extracellular space] ⇌ pravastatin [periplasm]

888. Pyridoxamine diffusion extracellular to periplasm (PYDAMtex)
   Pyridoxamine [extracellular space] ⇌ Pyridoxamine [periplasm]

889. Pyridoxamine transport via ECF transporter, periplasmatic (PYDAMabcpp)
   ATP [cytosol] + H2O [cytosol] + Pyridoxamine [periplasm] → ADP [cytosol] + H+ [cytosol] + phosphate [cytosol] + Pyridoxamine [cytosol]

890. Pyridoxine diffusion extracellular to periplasm (PYDXNtex)
   Pyridoxine [extracellular space] ⇌ Pyridoxine [periplasm]

891. Pyridoxine transport via ECF transporter, periplasmatic (PYDXNabcpp)
   ATP [cytosol] + H2O [cytosol] + Pyridoxine [periplasm] → ADP [cytosol] + H+ [cytosol] + phosphate [cytosol] + Pyridoxine [cytosol]

892. Pyridoxal diffusion extracellular to periplasm (PYDXtex)
   Pyridoxal [extracellular space] ⇌ Pyridoxal [periplasm]

893. Pyridoxal transport via ECF transporter, periplasmatic (PYDXabcpp)
   ATP [cytosol] + H2O [cytosol] + Pyridoxal [periplasm] → ADP [cytosol] + H+ [cytosol] + phosphate [cytosol] + Pyridoxal [cytosol]

894. Lactam N-Glucuronide Of R406 diffusion extracellular to periplasm (R406_GLCtex)
   Lactam N-Glucuronide Of R406 [extracellular space] ⇌ Lactam N-Glucuronide Of R406 [periplasm]

895. Glucuronate transport in via proton symport Lactam N-Glucuronide Of R406, periplasmatic (R406_GLCt2pp)
   H+ [periplasm] + Lactam N-Glucuronide Of R406 [periplasm] → H+ [cytosol] + Lactam N-Glucuronide Of R406 [cytosol]

896. beta-glucuronidase reaction product export R406, periplasmatic (R406tepp)
   R406 [cytosol] → R406 [periplasm]

897. R406 diffusion extracellular to periplasm (R406tex)
   R406 [extracellular space] ⇌ R406 [periplasm]

898. Glucuronide R529 diffusion extracellular to periplasm (R529_GLCtex)
   Glucuronide R529 [extracellular space] ⇌ Glucuronide R529 [periplasm]

899. Glucuronate transport in via proton symport Glucuronide R529, periplasmatic (R529_GLCt2pp)
   H+ [periplasm] + Glucuronide R529 [periplasm] → H+ [cytosol] + Glucuronide R529 [cytosol]

900. beta-glucuronidase reaction product export R529, periplasmatic (R529tepp)
   R529 [cytosol] → R529 [periplasm]

901. R529 diffusion extracellular to periplasm (R529tex)
   R529 [extracellular space] ⇌ R529 [periplasm]

902. R788 (Fostamatinib) diffusion extracellular to periplasm (R788tex)
   R788 (Fostamatinib) [extracellular space] ⇌ R788 (Fostamatinib) [periplasm]

903. regorafenib-N-?î?Ö-glucuronide diffusion extracellular to periplasm (REGFNB_GLCtex)
   regorafenib-N-ß-glucuronide [extracellular space] ⇌ regorafenib-N-ß-glucuronide [periplasm]

904. Glucuronate transport in via proton symport regorafenib-glucuronide, periplasmatic (REGFNB_GLCt2pp)
   H+ [periplasm] + regorafenib-N-ß-glucuronide [periplasm] → H+ [cytosol] + regorafenib-N-ß-glucuronide [cytosol]

905. beta-glucuronidase reaction product export regorafenib, periplasmatic (REGFNBtepp)
   Regorafenib [cytosol] → Regorafenib [periplasm]

906. Regorafenib diffusion extracellular to periplasm (REGFNBtex)
   Regorafenib [extracellular space] ⇌ Regorafenib [periplasm]

907. Repaglinide Acyl-Beta-D-Glucuronide diffusion extracellular to periplasm (REP_GLCtex)
   Repaglinide Acyl-Beta-D-Glucuronide [extracellular space] ⇌ Repaglinide Acyl-Beta-D-Glucuronide [periplasm]

908. Glucuronate transport in via proton symport Repaglinide Acyl-Beta-D-Glucuronide, periplasmatic (REP_GLCt2pp)
   H+ [periplasm] + Repaglinide Acyl-Beta-D-Glucuronide [periplasm] → H+ [cytosol] + Repaglinide Acyl-Beta-D-Glucuronide [cytosol]

909. beta-glucuronidase reaction product export Repaglinide, periplasmatic (REPtepp)
   Repaglinide [cytosol] → Repaglinide [periplasm]

910. Repaglinide diffusion extracellular to periplasm (REPtex)
   Repaglinide [extracellular space] ⇌ Repaglinide [periplasm]

911. Riboflavin diffusion extracellular to periplasm (RIBFLVtex)
   Riboflavin [extracellular space] ⇌ Riboflavin [periplasm]

912. riboflavin transport in via proton symport reversible, periplasmatic (RIBFLVt2rpp)
   H+ [periplasm] + Riboflavin [periplasm] ⇌ H+ [cytosol] + Riboflavin [cytosol]

913. D-ribose diffusion extracellular to periplasm (RIB_Dtex)
   D-ribose [extracellular space] ⇌ D-ribose [periplasm]

914. D-ribose transport via ABC system, periplasmatic (RIBabcpp), EC 3.6.3.17
   ATP [cytosol] + H2O [cytosol] + D-ribose [periplasm] → ADP [cytosol] + H+ [cytosol] + phosphate [cytosol] + D-ribose [cytosol]

915. D-ribose transport out via ABC system, periplasmatic (RIBABCtepp)
   ATP [cytosol] + H2O [cytosol] + D-ribose [cytosol] → ADP [cytosol] + H+ [cytosol] + phosphate [cytosol] + D-ribose [periplasm]

916. L-Rhamnose diffusion extracellular to periplasm (RMNtex)
   L-Rhamnose [extracellular space] ⇌ L-Rhamnose [periplasm]

917. L-rhamnose transport via proton symport, periplasmatic (RMNt2pp)
   H+ [periplasm] + L-Rhamnose [periplasm] ⇌ H+ [cytosol] + L-Rhamnose [cytosol]

918. SKF 104557 Carbamyl Glucuronide diffusion extracellular to periplasm (RPN_104557_CB_GLCtex)
   SKF 104557 Carbamyl Glucuronide [extracellular space] ⇌ SKF 104557 Carbamyl Glucuronide [periplasm]

919. Glucuronate transport in via proton symport SKF 104557 Carbamyl Glucuronide, periplasmatic (RPN_104557_CB_GLCt2pp)
   H+ [periplasm] + SKF 104557 Carbamyl Glucuronide [periplasm] → H+ [cytosol] + SKF 104557 Carbamyl Glucuronide [cytosol]

920. beta-glucuronidase reaction product export SKF 104557  (N-Despropyl Ropinirole), periplasmatic (RPN_104557tepp)
   SKF 104557 (N-Despropyl Ropinirole) [cytosol] → SKF 104557 (N-Despropyl Ropinirole) [periplasm]

921. SKF 104557  (N-Despropyl Ropinirole) diffusion extracellular to periplasm (RPN_104557tex)
   SKF 104557 (N-Despropyl Ropinirole) [extracellular space] ⇌ SKF 104557 (N-Despropyl Ropinirole) [periplasm]

922. SKF 96990 Glucuronide diffusion extracellular to periplasm (RPN_96990_GLCtex)
   SKF 96990 Glucuronide [extracellular space] ⇌ SKF 96990 Glucuronide [periplasm]

923. Glucuronate transport in via proton symport SKF 96990 Glucuronide, periplasmatic (RPN_96990_GLCt2pp)
   H+ [periplasm] + SKF 96990 Glucuronide [periplasm] → H+ [cytosol] + SKF 96990 Glucuronide [cytosol]

924. beta-glucuronidase reaction product export SKF 96990, periplasmatic (RPN_96990tepp)
   SKF 96990 [cytosol] → SKF 96990 [periplasm]

925. SKF 96990 diffusion extracellular to periplasm (RPN_96990tex)
   SKF 96990 [extracellular space] ⇌ SKF 96990 [periplasm]

926. SKF 89124 Glucuronide diffusion extracellular to periplasm (RPN_OH_GLCtex)
   SKF 89124 Glucuronide [extracellular space] ⇌ SKF 89124 Glucuronide [periplasm]

927. Glucuronate transport in via proton symport SKF 89124 Glucuronide, periplasmatic (RPN_OH_GLCt2pp)
   H+ [periplasm] + SKF 89124 Glucuronide [periplasm] → H+ [cytosol] + SKF 89124 Glucuronide [cytosol]

928. beta-glucuronidase reaction product export Hydroxy Ropinirole, periplasmatic (RPN_OHtepp)
   Hydroxy Ropinirole [cytosol] → Hydroxy Ropinirole [periplasm]

929. Hydroxy Ropinirole diffusion extracellular to periplasm (RPN_OHtex)
   Hydroxy Ropinirole [extracellular space] ⇌ Hydroxy Ropinirole [periplasm]

930. rosuvastatin-glucuronide diffusion extracellular to periplasm (RSVGLUCtex)
   rosuvastatin-glucuronide [extracellular space] ⇌ rosuvastatin-glucuronide [periplasm]

931. Glucuronate transport in via proton symport rosuvastatin-glucuronide, periplasmatic (RSVGLUCt2pp)
   H+ [periplasm] + rosuvastatin-glucuronide [periplasm] → H+ [cytosol] + rosuvastatin-glucuronide [cytosol]

932. beta-glucuronidase reaction product export rosuvastatin, periplasmatic (RSVtepp)
   rosuvastatin [cytosol] → rosuvastatin [periplasm]

933. rosuvastatin diffusion extracellular to periplasm (RSVtex)
   rosuvastatin [extracellular space] ⇌ rosuvastatin [periplasm]

934. R-6-Hydroxywarfarin Glucuronate diffusion extracellular to periplasm (R_6OH_WARF_GLCtex)
   R-6-Hydroxywarfarin Glucuronate [extracellular space] ⇌ R-6-Hydroxywarfarin Glucuronate [periplasm]

935. Glucuronate transport in via proton symport R-6-Hydroxywarfarin Glucuronate, periplasmatic (R_6OH_WARF_GLCt2pp)
   R-6-Hydroxywarfarin Glucuronate [periplasm] + H+ [periplasm] → R-6-Hydroxywarfarin Glucuronate [cytosol] + H+ [cytosol]

936. beta-glucuronidase reaction product export R-6-Hydroxywarfarin, periplasmatic (R_6OH_WARFtepp)
   R-6-Hydroxywarfarin [cytosol] → R-6-Hydroxywarfarin [periplasm]

937. R-6-Hydroxywarfarin diffusion extracellular to periplasm (R_6OH_WARFtex)
   R-6-Hydroxywarfarin [extracellular space] ⇌ R-6-Hydroxywarfarin [periplasm]

938. R-7-Hydroxy Warfarin Glucuronate diffusion extracellular to periplasm (R_7OH_WARF_GLCtex)
   R-7-Hydroxy Warfarin Glucuronate [extracellular space] ⇌ R-7-Hydroxy Warfarin Glucuronate [periplasm]

939. Glucuronate transport in via proton symport R-7-Hydroxy Warfarin Glucuronate, periplasmatic (R_7OH_WARF_GLCt2pp)
   R-7-Hydroxy Warfarin Glucuronate [periplasm] + H+ [periplasm] → R-7-Hydroxy Warfarin Glucuronate [cytosol] + H+ [cytosol]

940. beta-glucuronidase reaction product export R-7-Hydroxywarfarin, periplasmatic (R_7OH_WARFtepp)
   R-7-Hydroxywarfarin [cytosol] → R-7-Hydroxywarfarin [periplasm]

941. R-7-Hydroxywarfarin diffusion extracellular to periplasm (R_7OH_WARFtex)
   R-7-Hydroxywarfarin [extracellular space] ⇌ R-7-Hydroxywarfarin [periplasm]

942. R-8-Hydroxywarfarin Glucuronate diffusion extracellular to periplasm (R_8OH_WARF_GLCtex)
   R-8-Hydroxywarfarin Glucuronate [extracellular space] ⇌ R-8-Hydroxywarfarin Glucuronate [periplasm]

943. Glucuronate transport in via proton symport R-8-Hydroxywarfarin Glucuronate, periplasmatic (R_8OH_WARF_GLCt2pp)
   R-8-Hydroxywarfarin Glucuronate [periplasm] + H+ [periplasm] → R-8-Hydroxywarfarin Glucuronate [cytosol] + H+ [cytosol]

944. beta-glucuronidase reaction product export R-8-Hydroxywarfarin, periplasmatic (R_8OH_WARFtepp)
   R-8-Hydroxywarfarin [cytosol] → R-8-Hydroxywarfarin [periplasm]

945. R-8-Hydroxywarfarin diffusion extracellular to periplasm (R_8OH_WARFtex)
   R-8-Hydroxywarfarin [extracellular space] ⇌ R-8-Hydroxywarfarin [periplasm]

946. Salicin diffusion extracellular to periplasm (SALCNtex)
   Salicin [extracellular space] ⇌ Salicin [periplasm]

947. salicin transport via PEP:Pyr PTS, periplasmatic (SALCptspp)
   Phosphoenolpyruvate [cytosol] + Salicin [periplasm] → Pyruvate [cytosol] + Salicin 6-phosphate [cytosol]

948. D-glucitol diffusion extracellular to periplasm (SBT_Dtex)
   D-glucitol [extracellular space] ⇌ D-glucitol [periplasm]

949. D sorbitol transport via PEPPyr PTS, periplasmatic (SBTptspp)
   Phosphoenolpyruvate [cytosol] + D-glucitol [periplasm] → Pyruvate [cytosol] + D-Sorbitol 6-phosphate [cytosol]

950. beta-glucuronidase reaction product export Sb-611855 (Intermediate Of M3), periplasmatic (SB_611855tepp)
   Sb-611855 (Intermediate Of M3) [cytosol] → Sb-611855 (Intermediate Of M3) [periplasm]

951. Sb-611855 (Intermediate Of M3) diffusion extracellular to periplasm (SB_611855tex)
   Sb-611855 (Intermediate Of M3) [extracellular space] ⇌ Sb-611855 (Intermediate Of M3) [periplasm]

952. beta-glucuronidase reaction product export Sb_Y (Intermediate Of M4), periplasmatic (SB_Ytepp)
   Sb_Y (Intermediate Of M4) [cytosol] → Sb_Y (Intermediate Of M4) [periplasm]

953. Sb_Y (Intermediate Of M4) diffusion extracellular to periplasm (SB_Ytex)
   Sb_Y (Intermediate Of M4) [extracellular space] ⇌ Sb_Y (Intermediate Of M4) [periplasm]

954. SCH 488128 diffusion extracellular to periplasm (SCH_488128tex)
   SCH 488128 [extracellular space] ⇌ SCH 488128 [periplasm]

955. Glucuronate transport in via proton symport SCH 488128, periplasmatic (SCH_488128t2pp)
   H+ [periplasm] + SCH 488128 [periplasm] → H+ [cytosol] + SCH 488128 [cytosol]

956. SCH 57871 Glucuronide diffusion extracellular to periplasm (SCH_57871_GLCtex)
   SCH 57871 Glucuronide [extracellular space] ⇌ SCH 57871 Glucuronide [periplasm]

957. Glucuronate transport in via proton symport SCH 57871 Glucuronide, periplasmatic (SCH_57871_GLCt2pp)
   H+ [periplasm] + SCH 57871 Glucuronide [periplasm] → H+ [cytosol] + SCH 57871 Glucuronide [cytosol]